A KEGG organism pathway
Organism: Candidatus Reidiella endopervernicosa (Prokaryotes > Bacteria > other Gammaproteobacteria > Reidiella)
Genes are placed on KEGG's reference pathway by orthology. The organism may not use every step.

[Reaction sequence 1 (genes listed for only part of it)]
1) IMP => Xanthosine 5'-phosphate. IMP + NAD+ + H2O <=> Xanthosine 5'-phosphate + NADH + H+ (R01130, EC 1.1.1.205). Catalysed by IMP dehydrogenase: guaB (HUE57_13745).
2) Xanthosine 5'-phosphate => GMP. ATP + Xanthosine 5'-phosphate + Ammonia <=> AMP + Diphosphate + GMP (R01230, EC 6.3.5.2). Catalysed by GMP synthase (glutamine-hydrolysing): HUE57_17715. Alternatively: ATP + Xanthosine 5'-phosphate + L-Glutamine + H2O <=> AMP + Diphosphate + GMP + L-Glutamate (R01231, EC 6.3.5.2). Catalysed by GMP synthase (glutamine-hydrolysing): HUE57_17715.
3) GMP <=> GDP. ATP + GMP <=> ADP + GDP (R00332, EC 2.7.4.8). Catalysed by guanylate kinase: gmk (HUE57_04910).
4) GDP <=> GTP. Reaction R00330. No gene is listed for this step.

[Reaction sequence 2 (genes listed for only part of it)]
1) UDP <=> dUDP. dUDP + Thioredoxin disulfide + H2O <=> Thioredoxin + UDP (R02018, EC 1.17.4.1). Catalysed by ribonucleoside-diphosphate reductase alpha chain: HUE57_05465.
2) dUDP <=> dUTP. Reaction R02331. No gene is listed for this step.
3) dUTP => dUMP. dUTP + H2O <=> dUMP + Diphosphate (R02100, EC 3.6.1.23). Catalysed by dUTP diphosphatase: dut (HUE57_05385).
4) dUMP => dTMP. dUMP + 5,10-Methylenetetrahydrofolate <=> Dihydrofolate + dTMP (R02101, EC 2.1.1.45). Catalysed by thymidylate synthase: HUE57_06180.
5) dTMP => dTDP. ATP + dTMP <=> ADP + dTDP (R02094, EC 2.7.4.9). Catalysed by dTMP kinase: HUE57_11930.
6) dTDP <=> dTTP. Reaction R02093. No gene is listed for this step.

[Reaction sequence 3 (genes listed for only part of it)]
1) AMP => IMP. Reaction R00181. No gene is listed for this step.
2) IMP => Inosine. IMP + H2O <=> Inosine + Orthophosphate (R01126, EC 3.1.3.5, 3.1.3.-). Catalysed by 5'/3'-nucleotidase: surE (HUE57_12840); GMP/IMP 5'-nucleotidase: yrfG (HUE57_18275).
3) From the substrate of step 1: AMP => Adenosine. AMP + H2O <=> Adenosine + Orthophosphate (R00183, EC 3.1.3.5). Catalysed by 5'/3'-nucleotidase: surE.
4) Adenosine => Inosine. Adenosine + H2O <=> Inosine + Ammonia (R01560, EC 3.5.4.4). Catalysed by purine-nucleoside/S-methyl-5'-thioadenosine phosphorylase / adenosine deaminase: pgeF (HUE57_15385).
5) Inosine <=> Hypoxanthine. Inosine + Orthophosphate <=> Hypoxanthine + alpha-D-Ribose 1-phosphate (R01863, EC 2.4.2.1). Catalysed by purine-nucleoside/S-methyl-5'-thioadenosine phosphorylase / adenosine deaminase: pgeF; purine/pyrimidine-nucleoside phosphorylase: HUE57_00660.
6) Hypoxanthine => Xanthine. Reaction R01768 or R01769. No gene is listed for this step.
7) Xanthine => Urate. Reaction R02103 or R02107. No gene is listed for this step.

[Reaction sequence 4 (genes listed for only part of it)]
1) UMP <=> UDP. ATP + UMP <=> ADP + UDP (R00158, EC 2.7.4.22). Catalysed by uridylate kinase: pyrH (HUE57_12970).
2) UDP <=> UTP. Reaction R00156. No gene is listed for this step.
3) UTP => CTP. ATP + UTP + Ammonia <=> ADP + Orthophosphate + CTP (R00571, EC 6.3.4.2). Catalysed by CTP synthase: HUE57_12890. Alternatively: ATP + UTP + L-Glutamine + H2O <=> ADP + Orthophosphate + CTP + L-Glutamate (R00573, EC 6.3.4.2). Catalysed by CTP synthase: HUE57_12890.
4) CTP <=> CDP. Reaction R00570. No gene is listed for this step.

[Reaction sequence 5 (genes listed for only part of it)]
1) IMP => N6-(1,2-Dicarboxyethyl)-AMP. GTP + IMP + L-Aspartate <=> GDP + Orthophosphate + N6-(1,2-Dicarboxyethyl)-AMP (R01135, EC 6.3.4.4). Catalysed by adenylosuccinate synthase: HUE57_08110.
2) N6-(1,2-Dicarboxyethyl)-AMP => AMP. Reaction R01083. No gene is listed for this step.
3) AMP <=> ADP. ATP + AMP <=> 2 ADP (R00127, EC 2.7.4.3). Catalysed by adenylate kinase: adk (HUE57_08395), HUE57_17800, HUE57_18005.
4) ADP <=> ATP. Reaction R00331. No gene is listed for this step.

[Reaction sequence 6 (genes listed for only part of it)]
1) GMP => Guanosine. GMP + H2O <=> Guanosine + Orthophosphate (R01227, EC 3.1.3.5, 3.1.3.-). Catalysed by 5'/3'-nucleotidase: surE; GMP/IMP 5'-nucleotidase: yrfG.
2) Guanosine <=> Guanine. Guanosine + Orthophosphate <=> Guanine + alpha-D-Ribose 1-phosphate (R02147, EC 2.4.2.1). Catalysed by purine-nucleoside/S-methyl-5'-thioadenosine phosphorylase / adenosine deaminase: pgeF; purine/pyrimidine-nucleoside phosphorylase: HUE57_00660.
3) Guanine => Xanthine. Reaction R01676. No gene is listed for this step.
4) Xanthine => Urate. Reaction R02103 or R02107. No gene is listed for this step.

[Further reactions]
- ADP => dADP. dADP + Thioredoxin disulfide + H2O <=> Thioredoxin + ADP (R02017, EC 1.17.4.1). Catalysed by ribonucleoside-diphosphate reductase alpha chain: HUE57_05465.
- GDP => dGDP. dGDP + Thioredoxin disulfide + H2O <=> GDP + Thioredoxin (R02019, EC 1.17.4.1). Catalysed by ribonucleoside-diphosphate reductase alpha chain: HUE57_05465.
- CDP => dCDP. dCDP + Thioredoxin disulfide + H2O <=> Thioredoxin + CDP (R02024, EC 1.17.4.1). Catalysed by ribonucleoside-diphosphate reductase alpha chain: HUE57_05465.
- Hypoxanthine => IMP. IMP + Diphosphate <=> Hypoxanthine + 5-Phospho-alpha-D-ribose 1-diphosphate (R01132, EC 2.4.2.8). Catalysed by hypoxanthine phosphoribosyltransferase: HUE57_12495.
- dGTP => Deoxyguanosine. dGTP + H2O <=> Deoxyguanosine + Triphosphate (R01856, EC 3.1.5.1). Catalysed by dGTPase: HUE57_04785.
- dGMP => Deoxyguanosine. dGMP + H2O <=> Deoxyguanosine + Orthophosphate (R01968, EC 3.1.3.5). Catalysed by 5'/3'-nucleotidase: surE.
- Guanine => GMP. GMP + Diphosphate <=> Guanine + 5-Phospho-alpha-D-ribose 1-diphosphate (R01229, EC 2.4.2.8). Catalysed by hypoxanthine phosphoribosyltransferase: HUE57_12495.
- dGMP <=> dGDP. ATP + dGMP <=> ADP + dGDP (R02090, EC 2.7.4.8). Catalysed by guanylate kinase: gmk.
- Uracil => UMP. UMP + Diphosphate <=> Uracil + 5-Phospho-alpha-D-ribose 1-diphosphate (R00966, EC 2.4.2.9). Catalysed by pyrimidine operon attenuation protein / uracil phosphoribosyltransferase: pyrR (HUE57_00285).
- UMP => Uridine. UMP + H2O <=> Uridine + Orthophosphate (R00963, EC 3.1.3.5). Catalysed by 5'/3'-nucleotidase: surE.
- Uridine <=> Uracil. Uridine + Orthophosphate <=> Uracil + alpha-D-Ribose 1-phosphate (R01876, EC 2.4.2.2). Catalysed by purine/pyrimidine-nucleoside phosphorylase: HUE57_00660.
- CMP => Cytidine. CMP + H2O <=> Cytidine + Orthophosphate (R00511, EC 3.1.3.5). Catalysed by 5'/3'-nucleotidase: surE.
- CMP <=> CDP. ATP + CMP <=> ADP + CDP (R00512, EC 2.7.4.25). Catalysed by CMP/dCMP kinase: cmk (HUE57_10470).
- Cytidine <=> Cytosine. Cytidine + Orthophosphate <=> Cytosine + alpha-D-Ribose 1-phosphate (R02296, EC 2.4.2.2). Catalysed by purine/pyrimidine-nucleoside phosphorylase: HUE57_00660.
- dUMP => dUDP. ATP + dUMP <=> ADP + dUDP (R02098, EC 2.7.4.9). Catalysed by dTMP kinase: HUE57_11930.
- dUMP => Deoxyuridine. dUMP + H2O <=> Deoxyuridine + Orthophosphate (R02102, EC 3.1.3.5). Catalysed by 5'/3'-nucleotidase: surE.
- dCMP => Deoxycytidine. dCMP + H2O <=> Deoxycytidine + Orthophosphate (R01664, EC 3.1.3.5). Catalysed by 5'/3'-nucleotidase: surE.
- dCMP <=> dCDP. ATP + dCMP <=> ADP + dCDP (R01665, EC 2.7.4.25). Catalysed by CMP/dCMP kinase: cmk.
- dCTP => dUTP. dCTP + H2O <=> dUTP + Ammonia (R02325, EC 3.5.4.13). Catalysed by dCTP deaminase: HUE57_15740.
- dTMP => Thymidine. dTMP + H2O <=> Thymidine + Orthophosphate (R01569, EC 3.1.3.5). Catalysed by 5'/3'-nucleotidase: surE.
- Thymidine <=> Thymine. Thymidine + Orthophosphate <=> Thymine + 2-Deoxy-D-ribose 1-phosphate (R01570, EC 2.4.2.2). Catalysed by purine/pyrimidine-nucleoside phosphorylase: HUE57_00660.
- dTTP => dTMP. dTTP + H2O <=> dTMP + Diphosphate (R11323, EC 3.6.1.-). Catalysed by nucleoside triphosphate pyrophosphatase: maf (HUE57_07465).
- Adenosine <=> AMP. ATP + Adenosine <=> ADP + AMP (R00185, EC 2.7.1.20). Catalysed by adenosine kinase: HUE57_06070.
- Adenosine <=> Adenine. Adenosine + Orthophosphate <=> Adenine + alpha-D-Ribose 1-phosphate (R01561, EC 2.4.2.1). Catalysed by purine-nucleoside/S-methyl-5'-thioadenosine phosphorylase / adenosine deaminase: pgeF; purine/pyrimidine-nucleoside phosphorylase: HUE57_00660.
- Xanthine => Xanthosine 5'-phosphate. Xanthosine 5'-phosphate + Diphosphate <=> Xanthine + 5-Phospho-alpha-D-ribose 1-diphosphate (R02142, EC 2.4.2.8). Catalysed by hypoxanthine phosphoribosyltransferase: HUE57_12495.
- Xanthosine 5'-phosphate => Xanthosine. Xanthosine 5'-phosphate + H2O <=> Xanthosine + Orthophosphate (R02719, EC 3.1.3.5). Catalysed by 5'/3'-nucleotidase: surE.
- Xanthosine <=> Xanthine. Xanthosine + Orthophosphate <=> Xanthine + alpha-D-Ribose 1-phosphate (R02297, EC 2.4.2.1). Catalysed by purine/pyrimidine-nucleoside phosphorylase: HUE57_00660.
- UTP => UMP. UTP + H2O <=> UMP + Diphosphate (R00662, EC 3.6.1.-). Catalysed by nucleoside triphosphate pyrophosphatase: maf.
- CTP => CMP. CTP + H2O <=> CMP + Diphosphate (R00515, EC 3.6.1.-). Catalysed by nucleoside triphosphate pyrophosphatase: maf.
- XTP => Xanthosine 5'-phosphate. XTP + H2O <=> Xanthosine 5'-phosphate + Diphosphate (R02720, EC 3.6.1.66). Catalysed by XTP/dITP diphosphohydrolase: HUE57_04880.
- dITP => 2'-Deoxyinosine 5'-phosphate. dITP + H2O <=> 2'-Deoxyinosine 5'-phosphate + Diphosphate (R03531, EC 3.6.1.66). Catalysed by XTP/dITP diphosphohydrolase: HUE57_04880.
- 2'-Deoxyinosine 5'-phosphate => Deoxyinosine. 2'-Deoxyinosine 5'-phosphate + H2O <=> Deoxyinosine + Orthophosphate (R12958, EC 3.1.3.5). Catalysed by 5'/3'-nucleotidase: surE.
- dAMP <=> dADP. ATP + dAMP <=> ADP + dADP (R01547, EC 2.7.4.3). Catalysed by adenylate kinase: adk, HUE57_17800, HUE57_18005.
- dAMP => Deoxyadenosine. dAMP + H2O <=> Deoxyadenosine + Orthophosphate (R02088, EC 3.1.3.5). Catalysed by 5'/3'-nucleotidase: surE.

The pathway described above: Nucleotide metabolism - Candidatus Reidiella endopervernicosa
KEGG pathway rev01232
Class: Pathway map
